Path2Models BMID000000140731: Thiamine metabolism
Organism: Mycoplasma synoviae (strain 53)
1 reaction and 1 gene.
The model assigns no subsystems; reactions are grouped by the KEGG pathway of their KEGG reaction, so a group may be only a fragment of its pathway. Arrows are two-way because the pipeline did not curate directions.

reaction | equation | compartment | EC | gene rule | PMID
R07461 | [Enzyme]-S-sulfanylcysteine + C15813 <-> C15814 | intracellular | - | MS53_0505 | -